Phenylpropanoid biosynthesis in Escherichia coli O103:H2 (strain 12009 / EHEC)
Subsystem of Path2Models BMID000000141519, a genome-scale metabolic model of Escherichia coli O103:H2 (strain 12009 / EHEC). It holds 4 reactions and 2 genes.
The model assigns no subsystems; reactions are grouped by the KEGG pathway of their KEGG reaction, so a group may be only a fragment of its pathway. Arrows are two-way because the pipeline did not curate directions.

- 4-hydroxycinnamyl alcohol <=> p-hydroxyphenyl lignin in the intracellular. Donor:hydrogen-peroxide oxidoreductase (EC 1.11.1.21, 1.11.1.7), encoded by ECO103_4699.
- coniferol <=> guaiacyl lignin in the intracellular. Donor:hydrogen-peroxide oxidoreductase (EC 1.11.1.21, 1.11.1.7), encoded by ECO103_4699.
- sinapyl alcohol <=> syringal lignin in the intracellular. Donor:hydrogen-peroxide oxidoreductase (EC 1.11.1.21, 1.11.1.7), encoded by ECO103_4699.
- H2O + cis-beta-D-glucosyl-2-hydroxycinnamate <=> cis-2-coumarate + D-glucopyranose in the intracellular. beta-D-Glucosyl-2-coumarinate glucohydrolase (EC 3.2.1.21), encoded by ECO103_2608.